blankName (saracardoso/Metabolic_Models): Histidine metabolism
Organism: Homo sapiens
15 reactions and 45 genes.

- 5-formiminotetrahydrofolate + glutamate → H+ + N-formimino-L-glutamate + THF in the cytosol. MAR04658 (EC 2.1.2.5), encoded by FTCD. PMID 10773664, 13672973, 14697341, 15272307, 7050870, 9677387. Closed in the default model.
- 4-aminobutyrate + ATP + histidine → AMP + H+ + homocarnosine + PPi in the cytosol. Formation of homocarnosine (EC 6.3.2.11), encoded by CARNS1. PMID 448355, 487087. Closed in the default model.
- H2O + homocarnosine → 4-aminobutyrate + histidine in the cytosol. Hydrolysis of homocarnosine (EC 3.4.13.18, 3.4.13.20), encoded by CNDP2 or CNDP1. PMID 2334521, 4026801. Closed in the default model.
- H+ + histidine → CO2 + histamine in the cytosol. MAR04428 (EC 4.1.1.22, 4.1.1.28), encoded by DDC or HDC. PMID 11513473, 6778871.
- histamine + SAM → H+ + N-methylhistamine + SAH in the cytosol. MAR04429 (EC 2.1.1.8), encoded by HNMT.
- H2O + N-methylhistamine + O2 → H+ + H2O2 + methylimidazole-acetaldehyde + NH3 in the cytosol. MAR04430 (EC 1.4.3.4), encoded by AOC1 or MAOB or AOC3 or AOC2 or MAOA.
- H2O + methylimidazole-acetaldehyde + NAD+ → 2 H+ + methylimidazoleacetic acid + NADH in the cytosol. MAR04431 (EC 1.2.1.5), encoded by ALDH3B1 or ALDH3A1 or ALDH3B2 or ALDH1A3.
- H2O + histamine + O2 → H+ + H2O2 + imidazole-4-acetaldehyde + NH3 in the cytosol. MAR08783 (EC 1.4.3.6, 1.4.3.21, 1.4.3.22), encoded by AOC1 or AOC3 or AOC2.
- H2O + imidazole-4-acetaldehyde + NAD+ → 2 H+ + imidazole-4-acetate + NADH in the cytosol. MAR08784 (EC 1.2.1.3), encoded by ALDH3A2 or ALDH2 or ALDH1B1 or ALDH9A1 or ALDH7A1.
- histidine → H+ + NH3 + urocanate in the cytosol. MAR04437 (EC 4.3.1.3), encoded by HAL. PMID 9432011.
- H2O + urocanate → 4-imidazolone-5-propanoate in the cytosol. MAR04712 (EC 4.2.1.49), encoded by UROC1. PMID 14702039. Closed in the default model.
- 4-imidazolone-5-propanoate + H2O → H+ + N-formimino-L-glutamate in the cytosol. MAR04660 (EC 3.5.2.7), encoded by AMDHD1. PMID 13739526, 13914653. Closed in the default model.
- histidine + SAM ⇌ H+ + SAH + 3-Methylhistidine in the cytosol. Formation of Methyl-Histidine (EC 2.1.1.-), no gene assigned. PMID 21962087.
- acetyl-CoA + S-[2-carboxy-1-(1H-imidazol-4-yl)ethyl]-L-cysteine → CoA + H+ + N-acetyl-S-[2-carboxy-1-(1H-imidazol-4-yl)ethyl]-L-cysteine in the cytosol. MAR05338 (EC 2.3.1.199), encoded by ELOVL5 or ELOVL1 or ELOVL4 or ELOVL3 or ELOVL7 or ELOVL6 or ELOVL2. PMID 8898873, 11669511. Closed in the default model.
- H2O + N-acetyl-S-[2-carboxy-1-(1H-imidazol-4-yl)ethyl]-L-cysteine → acetate + S-[2-carboxy-1-(1H-imidazol-4-yl)ethyl]-L-cysteine in the cytosol. MAR05339 (EC 3.5.1.-), encoded by SIRT2 or SIRT6 or ACER3 or SIRT1 or SIRT5 or OARD1 or ACY3 or MACROD1 or NAAA or SIRT3 or NTAQ1 or NTAN1 or MACROD2 or SIRT7. PMID 11669511, 8898873. Closed in the default model.